A KEGG organism pathway
Organism: Haloferax volcanii wsp1 (Prokaryotes > Archaea > Methanobacteriota > Haloferax)
Genes are placed on KEGG's reference pathway by orthology. The organism may not use every step.

Interactions and regulation (reference wiring, genes placed by orthology):
  Key: -> activation, -| inhibition, => induced expression, =| repressed expression, --- binding, -+- dissociation, ..> indirect effect, -/- lost interaction, ... state change.
  G3A49_14335 [moaD]/G3A49_16790 [moaD] -> G3A49_12320 [MOCS2B]

Genes:
  G3A49_00505: sulfurtransferase [K01011; EC 2.8.1.1, 2.8.1.2]
  G3A49_00510: sulfurtransferase [K01011; EC 2.8.1.1, 2.8.1.2]
  G3A49_10035: sulfurtransferase TusA family protein [K04085; EC 2.8.1.-]
  G3A49_12320: molybdopterin synthase [K03635; EC 2.8.1.12]
  moaA (G3A49_17625): GTP 3',8-cyclase MoaA [K03639; EC 4.1.99.22]
  G3A49_14335: MoaD/ThiS family protein [K03636]
  G3A49_16790: MoaD/ThiS family protein [K03636]
  moaC (G3A49_09945): cyclic pyranopterin monophosphate synthase MoaC [K03637; EC 4.6.1.17]
  G3A49_16930: molybdenum cofactor biosynthesis protein MoaB [K03638; EC 2.7.7.75]
  thiI (G3A49_11360): tRNA 4-thiouridine(8) synthase ThiI [K03151; EC 2.8.1.4]
  G3A49_01400: MoaD/ThiS family protein [K03154]

The pathway described above: Sulfur relay system - Haloferax volcanii wsp1
KEGG pathway hale04122
Class: Genetic Information Processing > Folding, sorting and degradation
